AGORA2 Staphylococcus epidermidis VCU037: Miscellaneous
Organism: Staphylococcus epidermidis VCU037
16 reactions and 29 genes.

reaction | equation | compartment | EC | gene rule | PMID
ADP:alpha-D-aldose-1-phosphate adenylyltransferase | ADP + beta-L-Aldose 1-phosphate <-> ADP-aldose + phosphate | cytosol | - | sat | -
Amide hydrolase | Amide + H2O <-> R total + Ammonium | cytosol | - | (SEVCU037_RS04845 or WP_002456042.1 or SEVCU037_RS04145 or SEVCU037_RS05995) or (SEVCU037_RS10195 or EQW00_RS04640 or SEVCU037_RS07470) or EQW00_RS07275 | -
D-Glyceraldehyde 3-phosphate phosphatase | L-arginine + Glyceraldehyde 3-phosphate <-> H+ + L-N2-(2-Carboxyethyl)arginine + phosphate | cytosol | - | SEVCU037_RS06675 or SEVCU037_RS00495 or WP_002457128.1 or murA | -
Carboxylic Acid Dissociation | CO2 + H2O <-> H+ + Bicarbonate | cytosol | 4.2.1.1 | - | -
S-Adenosyl-L-Methionine:2- (3-Carboxy-3-Aminopropyl)-L-Histidine Methyltransferase | Peptide-2-[3-Carboxy-3-(Methylammonio)Propyl]-L-Histidine + S-Adenosyl-L-homocysteine + H+ <-> Peptide-2-(3-Carboxy-3-Aminopropyl)-L-Histidine + S-Adenosyl-L-methionine | cytosol | 2.1.1.98 | gcvT | -
alcohol:NAD+ oxidoreductase | 2-Hydroxymethylnaphthalene + NAD+ <-> 2-Naphthaldehyde + H+ + NADH | cytosol | - | SEVCU037_RS00540 or WP_001832329.1 or WP_001829310.1 or SEVCU037_RS07330 | -
alcohol:NAD+ oxidoreductase | 1-Hydroxymethylnaphthalene + NAD+ <-> 1-Naphthaldehyde + H+ + NADH | cytosol | - | SEVCU037_RS07330 or WP_001829310.1 or WP_001832329.1 or SEVCU037_RS00540 | -
primary_alcohol:NAD+ oxidoreductase | Primary alcohol + NAD+ <-> Aldehyde + H+ + NADH | cytosol | - | SEVCU037_RS07330 or WP_001829310.1 or WP_001832329.1 or SEVCU037_RS00540 | -
2-Oxo-acid carboxy-lyase | 2-Oxocarboxylate + H+ <-> Aldehyde + CO2 | cytosol | - | SEVCU037_RS04190 or EQW00_RS01655 | -
[Acetyl-CoA carboxylase] phosphate phosphohydrolase | [Acetyl-CoA carboxylase] phosphate + H2O <-> [Acetyl-CoA carboxylase] + H+ + phosphate | cytosol | - | EQW00_RS04890 or EQW00_RS04140 | -
Peroxidase (Multiple Substrates) | Hydrogen peroxide + methanol -> formaldehyde + 2 H2O | cytosol | 1.11.1.21, 1.11.1.6, 1.11.1.7 | SEVCU037_RS02955 or EQW00_RS07585 | -
Peptidyl-tRNA:aminoacyl-tRNA N-peptidyltransferase | Aminoacyl-tRNA + 2 H+ + Peptidyl-tRNA <-> tRNA + Peptidyl-aminoacyl-tRNA | cytosol | - | EQW00_RS03495 | -
D-Amino acid:pyruvate aminotransferase | D-Amino acid + H+ + Pyruvate <-> 2-Oxocarboxylate + D-alanine | cytosol | - | dat | -
Secondary_alcohol:NAD+ oxidoreductase | Secondary alcohol + NAD+ <-> H+ + Ketone + NADH | cytosol | - | WP_001832329.1 or SEVCU037_RS00540 or SEVCU037_RS07330 or WP_001829310.1 | -
CTP:D-Tagatose 6-Phosphate 1-Phosphotransferase | D-tagatofuranose 6-phosphate(2-) + CTP <-> D-tagatofuranose 1,6-bisphosphate(4-) + CDP + H+ | cytosol | - | SEVCU037_RS00210 or EQW00_RS11005 or SEVCU037_RS00205 | -
ITP:D-Tagatose 6-Phosphate 1-Phosphotransferase | D-tagatofuranose 6-phosphate(2-) + ITP(3-) <-> D-tagatofuranose 1,6-bisphosphate(4-) + H+ + IDP(3-) | cytosol | - | SEVCU037_RS00205 or SEVCU037_RS00210 or EQW00_RS11005 | -